Glycerophospholipid metabolism in Streptococcus parauberis KCTC 11537
Subsystem of AGORA2 Streptococcus parauberis KCTC 11537, a genome-scale metabolic model of Streptococcus parauberis KCTC 11537, version 2.01. It holds 115 reactions and 16 genes.

1. 14-methyl-hexa-decanoyl-ACP[acyl-carrier-protein] transferase (AIHPDCOATA), EC 2.3.1.180
   14-methyl-hexa-decanoyl-ACP + Coenzyme A ⇌ acyl carrier protein + fa12coa,Anteiso-C17:0 CoA Anteisoheptadecanoyl-CoA  (cytosol)
   Genes: g.3766.peg.1901

2. 2-methylbutanoyl-CoA[acyl-carrier-protein] transferase (2MBCOATA), EC 2.3.1.180
   2-methylbutanoyl-CoA(4-) + acyl carrier protein ⇌ 2-methylbutanoyl-ACP,2-methylbutyryl-ACP + Coenzyme A  (cytosol)
   Genes: g.3766.peg.1901

3. 12-methyl-tetra-decanoyl-ACP[acyl-carrier-protein] transferase (AIPDCOATA), EC 2.3.1.180
   12-methyl-tetra-decanoyl-ACP + Coenzyme A ⇌ acyl carrier protein + fa4coa,Anteiso-C15:0 CoA Anteisopentadecanoyl-CoA  (cytosol)
   Genes: g.3766.peg.1901

4. 2-methylpropionyl-CoA[acyl-carrier-protein] transferase (IBCOATA), EC 2.3.1.180
   acyl carrier protein + isobutyryl-CoA(4-) ⇌ 2-methylpropionyl-ACP,isobutyryl-ACP + Coenzyme A  (cytosol)
   Genes: g.3766.peg.1901

5. 14-methyl-pentadecanoyl-ACP[acyl-carrier-protein] transferase (IHDCOATA), EC 2.3.1.180
   14-methyl-pentadecanoyl-ACP + Coenzyme A ⇌ acyl carrier protein + fa6coa,Iso-C16:0 CoA Isohexadecanoyl-CoA  (cytosol)
   Genes: g.3766.peg.1901

6. 15-methyl-hexa-decanoyl-ACP[acyl-carrier-protein] transferase (IHPDCOATA), EC 2.3.1.180
   15-methyl-hexa-decanoyl-ACP + Coenzyme A ⇌ acyl carrier protein + fa11coa, Iso-C17:0 CoA Isoheptadecanoyl-CoA  (cytosol)
   Genes: g.3766.peg.1901

7. 13-methyl-tetra-decanoyl-ACP[acyl-carrier-protein] transferase (IPDCOATA), EC 2.3.1.180
   13-methyl-tetra-decanoyl-ACP + Coenzyme A ⇌ acyl carrier protein + fa3coa,Iso-C15:0 CoA Isopentadecanoyl-CoA  (cytosol)
   Genes: g.3766.peg.1901

8. 12-methyl-tridecanoyl-ACP[acyl-carrier-protein] transferase (ITDCOATA), EC 2.3.1.180
   12-methyl-tridecanoyl-ACP + Coenzyme A ⇌ acyl carrier protein + fa1coa,Iso-C14:0 CoA Isotetradecanoyl-CoA  (cytosol)
   Genes: g.3766.peg.1901

9. 3-methylbutanoyl-CoA[acyl-carrier-protein] transferase (IVCOATA), EC 2.3.1.180
   acyl carrier protein + Isovaleryl-CoA ⇌ 3-methylbutanoyl-ACP,isovaleryl-ACP + Coenzyme A  (cytosol)
   Genes: g.3766.peg.1901

10. hexadecanoyl-ACP[acyl-carrier-protein] transferase (PMTCOATA), EC 2.3.1.180
   Coenzyme A + Palmitoyl-ACP (n-C16:0ACP) ⇌ acyl carrier protein + Palmitoyl-CoA (n-C16:0CoA)  (cytosol)
   Genes: g.3766.peg.1901

11. stearyl-ACP[acyl-carrier-protein] transferase (STCOATA), EC 2.3.1.180
   Coenzyme A + Octadecanoyl-ACP (n-C18:0ACP) ⇌ acyl carrier protein + Stearoyl-CoA (n-C18:0CoA)  (cytosol)
   Genes: g.3766.peg.1901

12. tetradecanoyl-ACP[acyl-carrier-protein] transferase (TDCOATA), EC 2.3.1.180
   Coenzyme A + Myristoyl-ACP (n-C14:0ACP) ⇌ acyl carrier protein + Tetradecanoyl-CoA (n-C14:0CoA)  (cytosol)
   Genes: g.3766.peg.1901

13. myristoyl-1-acylglycerol-3-phosphate O-acyltransferase (ACOAAGPAT140), EC 2.3.1.51
   1-tetradecanoyl-sn-glycerol 3-phosphate + Tetradecanoyl-CoA (n-C14:0CoA) → Coenzyme A + 1,2-ditetradecanoyl-sn-glycerol 3-phosphate  (cytosol)
   Genes: g.3766.peg.188

14. CDP-diacylglycerol synthetase (n-C14:0) (DASYN140), EC 2.7.7.41
   CTP + proton + 1,2-ditetradecanoyl-sn-glycerol 3-phosphate → CDP-1,2-ditetradecanoylglycerol + Diphosphate  (cytosol)
   Genes: g.3766.peg.571

15. Phosphatidylglycerol synthase (n-C14:0) (PGSA140), EC 2.7.8.5
   CDP-1,2-ditetradecanoylglycerol + Glycerol 3-phosphate → CMP + proton + Phosphatidylglycerophosphate (ditetradecanoyl, n-C14:0)  (cytosol)
   Genes: g.3766.peg.1824

16. stearoyl-1-acylglycerol-3-phosphate O-acyltransferase (ACOAAGPAT180), EC 2.3.1.51
   1-octadecanoyl-sn-glycerol 3-phosphate + Stearoyl-CoA (n-C18:0CoA) → Coenzyme A + 1,2-dioctadecanoyl-sn-glycerol 3-phosphate  (cytosol)
   Genes: g.3766.peg.188

17. CDP-diacylglycerol synthetase (n-C18:0) (DASYN180), EC 2.7.7.41
   CTP + proton + 1,2-dioctadecanoyl-sn-glycerol 3-phosphate → CDP-1,2-dioctadecanoylglycerol + Diphosphate  (cytosol)
   Genes: g.3766.peg.571

18. Phosphatidylglycerol synthase (n-C18:0) (PGSA180), EC 2.7.8.5
   CDP-1,2-dioctadecanoylglycerol + Glycerol 3-phosphate → CMP + proton + Phosphatidylglycerophosphate (dioctadecanoyl, n-C18:0)  (cytosol)
   Genes: g.3766.peg.1824

19. phosphatidylglycerol phosphate phosphatase (n-C18:0) (PGPP180), EC 3.1.3.27
   Water + Phosphatidylglycerophosphate (dioctadecanoyl, n-C18:0) → Phosphatidylglycerol (dioctadecanoyl, n-C18:0) + hydrogenphosphate  (cytosol)

20. stearoyl-cardiolipin synthase (CLPNS180), EC 2.7.8.-
   2 Phosphatidylglycerol (dioctadecanoyl, n-C18:0) ⇌ cardiolipin (tetraoctadecanoyl, n-C18:0) + Glycerol  (cytosol)
   Genes: g.3766.peg.2266

21. myristoyl-cardiolipin synthase (CLPNS140), EC 2.7.8.-
   2 Phosphatidylglycerol (ditetradecanoyl, n-C14:0) ⇌ cardiolipin (tetratetradecanoyl, n-C14:0) + Glycerol  (cytosol)
   Genes: g.3766.peg.2266

22. palmitoyl-cardiolipin synthase (CLPNS160), EC 2.7.8.-
   2 Phosphatidylglycerol (dihexadecanoyl, n-C16:0) ⇌ cardiolipin (tetrahexadecanoyl, n-C16:0) + Glycerol  (cytosol)
   Genes: g.3766.peg.2266

23. anteisopentadecanoyl-cardiolipin synthase (CLPNSAI15), EC 2.7.8.-
   2 Phosphatidylglycerol (12-methyl-tetradecanoyl, anteiso-C15) ⇌ cardiolipin (12-methyl-tetradecanoyl, anteiso-C15) + Glycerol  (cytosol)
   Genes: g.3766.peg.2266

24. anteisoheptadecanoyl-cardiolipin synthase (CLPNSAI17), EC 2.7.8.-
   2 Phosphatidylglycerol (14-methyl-hexadecanoyl, anteiso-C17) ⇌ cardiolipin (14-methyl-hexadecanoyl, anteiso-C17) + Glycerol  (cytosol)
   Genes: g.3766.peg.2266

25. isotetradecanoyl-cardiolipin synthase (CLPNSI14), EC 2.7.8.-
   2 Phosphatidylglycerol (12-methyltridecanoyl, iso-C14) ⇌ cardiolipin (12-methyl-tridecanoyl, iso-C14) + Glycerol  (cytosol)
   Genes: g.3766.peg.2266

26. isopentadecanoyl-cardiolipin synthase (CLPNSI15), EC 2.7.8.-
   2 Phosphatidylglycerol (13-methyltetradecanoyl, iso-C15) ⇌ cardiolipin (13-methyl-tetradecanoyl, iso-C15) + Glycerol  (cytosol)
   Genes: g.3766.peg.2266

27. isohexadecanoyl-cardiolipin synthase (CLPNSI16), EC 2.7.8.-
   2 Phosphatidylglycerol (14-methylpentadecanoyl, iso-C16) ⇌ cardiolipin (14-methyl-pentadecanoyl, iso-C16) + Glycerol  (cytosol)
   Genes: g.3766.peg.2266

28. isoheptadecanoyl-cardiolipin synthase (CLPNSI17), EC 2.7.8.-
   2 Phosphatidylglycerol (15-methyl-hexadecanoyl, iso-C17) ⇌ cardiolipin (15-methyl-hexadecanoyl, iso-C17) + Glycerol  (cytosol)
   Genes: g.3766.peg.2266

29. Glycerol Kinase (GLYK), EC 2.7.1.30
   ATP + Glycerol → ADP + Glycerol 3-phosphate + proton  (cytosol)
   Genes: g.3766.peg.1924

30. glycerol-3-phosphate acyltransferase (C12:0) (G3PAT120), EC 2.3.1.15
   Dodecanoyl-ACP (n-C12:0ACP) + Glycerol 3-phosphate → 1-acyl-sn-glycerol 3-phosphate(2-) + acyl carrier protein  (cytosol)
   Genes: g.3766.peg.1382 and g.3766.peg.713

31. 1-tetradecanoyl-sn-glycerol 3-phosphate O-acyltransferase (n-C12:0) (AGPAT120), EC 2.3.1.51
   1-acyl-sn-glycerol 3-phosphate(2-) + Dodecanoyl-ACP (n-C12:0ACP) → acyl carrier protein + 1,2-didodecanoyl-sn-glycerol 3-phosphate  (cytosol)
   Genes: g.3766.peg.188

32. CDP-diacylglycerol synthetase (n-C12:0) (DASYN120), EC 2.7.7.41
   CTP + proton + 1,2-didodecanoyl-sn-glycerol 3-phosphate → CDP-1,2-didodecanoylglycerol + Diphosphate  (cytosol)
   Genes: g.3766.peg.571

33. Phosphatidylglycerol synthase (n-C12:0) (PGSA120), EC 2.7.8.5
   CDP-1,2-didodecanoylglycerol + Glycerol 3-phosphate → CMP + proton + Phosphatidylglycerophosphate (didodecanoyl, n-C12:0)  (cytosol)
   Genes: g.3766.peg.1824

34. glycerol-3-phosphate acyltransferase (C14:0) (G3PAT140), EC 2.3.1.15
   Glycerol 3-phosphate + Myristoyl-ACP (n-C14:0ACP) → 1-tetradecanoyl-sn-glycerol 3-phosphate + acyl carrier protein  (cytosol)
   Genes: g.3766.peg.1382 and g.3766.peg.713

35. 1-tetradecanoyl-sn-glycerol 3-phosphate O-acyltransferase (n-C14:0) (AGPAT140), EC 2.3.1.51
   1-tetradecanoyl-sn-glycerol 3-phosphate + Myristoyl-ACP (n-C14:0ACP) → acyl carrier protein + 1,2-ditetradecanoyl-sn-glycerol 3-phosphate  (cytosol)
   Genes: g.3766.peg.188

36. glycerol-3-phosphate acyltransferase (C14:1) (G3PAT141), EC 2.3.1.15
   Glycerol 3-phosphate + cis-tetradec-7-enoyl-[acyl-carrier protein] (n-C14:1) → 1-tetradec-7-enoyl-sn-glycerol 3-phosphate + acyl carrier protein  (cytosol)
   Genes: g.3766.peg.1382 and g.3766.peg.713

37. 1-tetradec-7-enoyl-sn-glycerol 3-phosphate O-acyltransferase (n-C14:1) (AGPAT141), EC 2.3.1.51
   1-tetradec-7-enoyl-sn-glycerol 3-phosphate + cis-tetradec-7-enoyl-[acyl-carrier protein] (n-C14:1) → acyl carrier protein + 1,2-ditetradec-7-enoyl-sn-glycerol 3-phosphate  (cytosol)
   Genes: g.3766.peg.188

38. CDP-diacylglycerol synthetase (n-C14:1) (DASYN141), EC 2.7.7.41
   CTP + proton + 1,2-ditetradec-7-enoyl-sn-glycerol 3-phosphate → CDP-1,2-ditetradec-7-enoylglycerol + Diphosphate  (cytosol)
   Genes: g.3766.peg.571

39. Phosphatidylglycerol synthase (n-C14:1) (PGSA141), EC 2.7.8.5
   CDP-1,2-ditetradec-7-enoylglycerol + Glycerol 3-phosphate → CMP + proton + Phosphatidylglycerophosphate (ditetradec-7-enoyl, n-C14:1)  (cytosol)
   Genes: g.3766.peg.1824

40. glycerol-3-phosphate acyltransferase (C16:0) (G3PAT160), EC 2.3.1.15
   Glycerol 3-phosphate + Palmitoyl-ACP (n-C16:0ACP) → 1-hexadecanoyl-sn-glycerol 3-phosphate + acyl carrier protein  (cytosol)
   Genes: g.3766.peg.1382 and g.3766.peg.713

41. palmitoyl-1-acylglycerol-3-phosphate O-acyltransferase (ACOAAGPAT160), EC 2.3.1.51
   1-hexadecanoyl-sn-glycerol 3-phosphate + Palmitoyl-CoA (n-C16:0CoA) → Coenzyme A + 1,2-dihexadecanoyl-sn-glycerol 3-phosphate  (cytosol)
   Genes: g.3766.peg.188

42. CDP-diacylglycerol synthetase (n-C16:0) (DASYN160), EC 2.7.7.41
   CTP + proton + 1,2-dihexadecanoyl-sn-glycerol 3-phosphate → CDP-1,2-dihexadecanoylglycerol + Diphosphate  (cytosol)
   Genes: g.3766.peg.571

43. Phosphatidylglycerol synthase (n-C16:0) (PGSA160), EC 2.7.8.5
   CDP-1,2-dihexadecanoylglycerol + Glycerol 3-phosphate → CMP + proton + Phosphatidylglycerophosphate (dihexadecanoyl, n-C16:0)  (cytosol)
   Genes: g.3766.peg.1824

44. 1-hexadecanoyl-sn-glycerol 3-phosphate O-acyltransferase (n-C16:0) (AGPAT160), EC 2.3.1.51
   1-hexadecanoyl-sn-glycerol 3-phosphate + Palmitoyl-ACP (n-C16:0ACP) → acyl carrier protein + 1,2-dihexadecanoyl-sn-glycerol 3-phosphate  (cytosol)
   Genes: g.3766.peg.188

45. glycerol-3-phosphate acyltransferase (C16:1) (G3PAT161), EC 2.3.1.15
   Glycerol 3-phosphate + cis-hexadec-9-enoyl-[acyl-carrier protein] (n-C16:1) → 1-hexadec-9-enoyl-sn-glycerol 3-phosphate + acyl carrier protein  (cytosol)
   Genes: g.3766.peg.713 and g.3766.peg.1382

46. 1-hexadec-7-enoyl-sn-glycerol 3-phosphate O-acyltransferase (n-C16:1) (AGPAT161), EC 2.3.1.51
   1-hexadec-9-enoyl-sn-glycerol 3-phosphate + cis-hexadec-9-enoyl-[acyl-carrier protein] (n-C16:1) → acyl carrier protein + 1,2-dihexadec-9-enoyl-sn-glycerol 3-phosphate  (cytosol)
   Genes: g.3766.peg.188

47. CDP-diacylglycerol synthetase (n-C16:1) (DASYN161), EC 2.7.7.41
   CTP + proton + 1,2-dihexadec-9-enoyl-sn-glycerol 3-phosphate → CDP-1,2-dihexadec-9-enoylglycerol + Diphosphate  (cytosol)
   Genes: g.3766.peg.571

48. Phosphatidylglycerol synthase (n-C16:1) (PGSA161), EC 2.7.8.5
   CDP-1,2-dihexadec-9-enoylglycerol + Glycerol 3-phosphate → CMP + proton + Phosphatidylglycerophosphate (dihexadec-9-enoyl, n-C16:1)  (cytosol)
   Genes: g.3766.peg.1824

49. glycerol-3-phosphate acyltransferase (C18:0) (G3PAT180), EC 2.3.1.15
   Glycerol 3-phosphate + Octadecanoyl-ACP (n-C18:0ACP) → 1-octadecanoyl-sn-glycerol 3-phosphate + acyl carrier protein  (cytosol)
   Genes: g.3766.peg.713 and g.3766.peg.1382

50. 1-octadecanoyl-sn-glycerol 3-phosphate O-acyltransferase (n-C18:0) (AGPAT180), EC 2.3.1.51
   1-octadecanoyl-sn-glycerol 3-phosphate + Octadecanoyl-ACP (n-C18:0ACP) → acyl carrier protein + 1,2-dioctadecanoyl-sn-glycerol 3-phosphate  (cytosol)
   Genes: g.3766.peg.188

51. Phosphatidate phosphatase (n-C18:0) (PAPA180), EC 3.1.3.4
   Water + 1,2-dioctadecanoyl-sn-glycerol 3-phosphate → 1,2-Diacyl-sn-glycerol (dioctadecanoyl, n-C18:0) + hydrogenphosphate  (cytosol)

52. diacylglycerol kinase (n-C18:0) (DAGK180), EC 2.7.1.107
   1,2-Diacyl-sn-glycerol (dioctadecanoyl, n-C18:0) + ATP → ADP + proton + 1,2-dioctadecanoyl-sn-glycerol 3-phosphate  (cytosol)
   Genes: g.3766.peg.1544

53. glycerol-3-phosphate acyltransferase (C18:1) (G3PAT181), EC 2.3.1.15
   Glycerol 3-phosphate + cis-octadec-11-enoyl-[acyl-carrier protein] (n-C18:1) → 1-octadec-11-enoyl-sn-glycerol 3-phosphate + acyl carrier protein  (cytosol)
   Genes: g.3766.peg.1382 and g.3766.peg.713

54. 1-octadec-7-enoyl-sn-glycerol 3-phosphate O-acyltransferase (n-C18:1) (AGPAT181), EC 2.3.1.51
   1-octadec-11-enoyl-sn-glycerol 3-phosphate + cis-octadec-11-enoyl-[acyl-carrier protein] (n-C18:1) → acyl carrier protein + 1,2-dioctadec-11-enoyl-sn-glycerol 3-phosphate  (cytosol)
   Genes: g.3766.peg.188

55. CDP-diacylglycerol synthetase (n-C18:1) (DASYN181), EC 2.7.7.41
   CTP + proton + 1,2-dioctadec-11-enoyl-sn-glycerol 3-phosphate → CDP-1,2-dioctadec-11-enoylglycerol + Diphosphate  (cytosol)
   Genes: g.3766.peg.571

56. Phosphatidylglycerol synthase (n-C18:1) (PGSA181), EC 2.7.8.5
   CDP-1,2-dioctadec-11-enoylglycerol + Glycerol 3-phosphate → CMP + proton + Phosphatidylglycerophosphate (dioctadec-11-enoyl, n-C18:1)  (cytosol)
   Genes: g.3766.peg.1824

57. anteisopentadecanoyl-glycerol-3-phosphate O-acyltransferase (G3PATAI15), EC 2.3.1.15
   fa4coa,Anteiso-C15:0 CoA Anteisopentadecanoyl-CoA + Glycerol 3-phosphate + proton → 1-anteisopentadecanoyl-sn-glycerol 3-phosphate (12-methyl-tetradecanoyl, anteiso-C15) + Coenzyme A  (cytosol)
   Genes: g.3766.peg.1382 and g.3766.peg.713

58. anteisopentadecanoyl-1-acylglycerol-3-phosphate O-acyltransferase (ACOAAGPATAI15), EC 2.3.1.51
   1-anteisopentadecanoyl-sn-glycerol 3-phosphate (12-methyl-tetradecanoyl, anteiso-C15) + fa4coa,Anteiso-C15:0 CoA Anteisopentadecanoyl-CoA → Coenzyme A + proton + 1,2-dianteisopentadecanoyl-sn-glycerol 3-phosphate (12-methyl-tetradecanoyl, anteiso-C15)  (cytosol)
   Genes: g.3766.peg.188

59. anteisopentadecanoyl-phosphatidate cytidylyltransferase (DASYNAI15), EC 2.7.7.41
   CTP + proton + 1,2-dianteisopentadecanoyl-sn-glycerol 3-phosphate (12-methyl-tetradecanoyl, anteiso-C15) → CDP-1,2-dianteisopentadecanoylglycerol (12-methyl-tetradecanoyl, anteiso-C15) + Diphosphate  (cytosol)
   Genes: g.3766.peg.571

60. anteisopentadecanoyl-CDPdiacylglycerolsn-glycerol-3-phosphate 3-phosphatidyltransferase (PGSAAI15), EC 2.7.8.5
   CDP-1,2-dianteisopentadecanoylglycerol (12-methyl-tetradecanoyl, anteiso-C15) + Glycerol 3-phosphate → CMP + proton + Phosphatidylglycerophosphate (12-methyl-tetradecanoyl, anteiso-C15)  (cytosol)
   Genes: g.3766.peg.1824

61. anteisoheptadecanoyl-glycerol-3-phosphate O-acyltransferase (G3PATAI17), EC 2.3.1.15
   fa12coa,Anteiso-C17:0 CoA Anteisoheptadecanoyl-CoA + Glycerol 3-phosphate → 1-anteisoheptadecanoyl-sn-glycerol 3-phosphate (14-methyl-hexadecanoyl, anteiso-C17) + Coenzyme A  (cytosol)
   Genes: g.3766.peg.713 and g.3766.peg.1382

62. anteisoheptadecanoyl-1-acylglycerol-3-phosphate O-acyltransferase (ACOAAGPATAI17), EC 2.3.1.51
   1-anteisoheptadecanoyl-sn-glycerol 3-phosphate (14-methyl-hexadecanoyl, anteiso-C17) + fa12coa,Anteiso-C17:0 CoA Anteisoheptadecanoyl-CoA → Coenzyme A + 1,2-dianteisoheptadecanoyl-sn-glycerol 3-phosphate (14-methyl-hexadecanoyl, anteiso-C17)  (cytosol)
   Genes: g.3766.peg.188

63. anteisoheptadecanoyl-phosphatidate cytidylyltransferase (DASYNAI17), EC 2.7.7.41
   CTP + proton + 1,2-dianteisoheptadecanoyl-sn-glycerol 3-phosphate (14-methyl-hexadecanoyl, anteiso-C17) → CDP-1,2-dianteisoheptadecanoylglycerol (14-methyl-hexadecanoyl, anteiso-C17) + Diphosphate  (cytosol)
   Genes: g.3766.peg.571

64. anteisoheptadecanoyl-CDPdiacylglycerolsn-glycerol-3-phosphate 3-phosphatidyltransferase (PGSAAI17), EC 2.7.8.5
   CDP-1,2-dianteisoheptadecanoylglycerol (14-methyl-hexadecanoyl, anteiso-C17) + Glycerol 3-phosphate → CMP + proton + Phosphatidylglycerophosphate (14-methyl-hexadecanoyl, anteiso-C17)  (cytosol)
   Genes: g.3766.peg.1824

65. anteisoheptadecanoyl-Phosphatidylglycerophosphate phosphohydrolase (PGPPAI17), EC 3.1.3.27
   Water + Phosphatidylglycerophosphate (14-methyl-hexadecanoyl, anteiso-C17) → Phosphatidylglycerol (14-methyl-hexadecanoyl, anteiso-C17) + hydrogenphosphate  (cytosol)

66. anteisoheptadecanoyl-CDPdiacylglycerol-serine O-phosphatidyltransferase (PSSAAI17), EC 2.7.8.8
   CDP-1,2-dianteisoheptadecanoylglycerol (14-methyl-hexadecanoyl, anteiso-C17) + L-serine → CMP + proton + Phosphatidylserine (14-methyl-hexadecanoyl, anteiso-C17)  (cytosol)

67. anteisoheptadecanoyl-phosphatidylserine decarboxylase (PSDAI17), EC 4.1.1.65
   proton + Phosphatidylserine (14-methyl-hexadecanoyl, anteiso-C17) → Carbon dioxide + Phosphatidylethanolamine (14-methyl-hexadecanoyl, anteiso-C17)  (cytosol)

68. anteisoheptadecanoyl-phosphatidic acid phosphatase (PAAI17P), EC 3.1.3.4
   Water + 1,2-dianteisoheptadecanoyl-sn-glycerol 3-phosphate (14-methyl-hexadecanoyl, anteiso-C17) → 1,2-Dianteisoheptadecanoyl-sn-glycerol + hydrogenphosphate  (cytosol)

69. anteisoheptadecanoyl-UDP-glucosyltransferase (monoglucosyl) (AIHDUDPMG)
   1,2-Dianteisoheptadecanoyl-sn-glycerol + UDPglucose ⇌ proton + Monoglucosyl-1,2 dianteisoheptadecanoylglycerol + UDP  (cytosol)

70. anteisoheptadecanoyl-UDP-glucosyltransferase (diglucosyl) (AIHDUPDG)
   Monoglucosyl-1,2 dianteisoheptadecanoylglycerol + UDPglucose ⇌ Diglucosyl-1,2 dianteisoheptadecanoylglycerol + proton + UDP  (cytosol)

71. anteisoheptadecanoyl-Diacylglycerol kinase (IAHDGK), EC 2.7.1.107
   1,2-Dianteisoheptadecanoyl-sn-glycerol + ATP → ADP + proton + 1,2-dianteisoheptadecanoyl-sn-glycerol 3-phosphate (14-methyl-hexadecanoyl, anteiso-C17)  (cytosol)
   Genes: g.3766.peg.1544

72. isotetradecanoyl-glycerol-3-phosphate O-acyltransferase (G3PATI14), EC 2.3.1.15
   Glycerol 3-phosphate + proton + fa1coa,Iso-C14:0 CoA Isotetradecanoyl-CoA → 1-isotetradecanoyl-sn-glycerol 3-phosphate (12-methyl-tridecanoyl, iso-C14) + Coenzyme A  (cytosol)
   Genes: g.3766.peg.1382 and g.3766.peg.713

73. isotetradecanoyl-1-acylglycerol-3-phosphate O-acyltransferase (ACOAAGPATI14), EC 2.3.1.51
   1-isotetradecanoyl-sn-glycerol 3-phosphate (12-methyl-tridecanoyl, iso-C14) + fa1coa,Iso-C14:0 CoA Isotetradecanoyl-CoA → Coenzyme A + proton + 1,2-diisotetradecanoyl-sn-glycerol 3-phosphate (12-methyl-tridecanoyl, iso-C14)  (cytosol)
   Genes: g.3766.peg.188

74. isotetradecanoyl-phosphatidate cytidylyltransferase (DASYNI14), EC 2.7.7.41
   CTP + proton + 1,2-diisotetradecanoyl-sn-glycerol 3-phosphate (12-methyl-tridecanoyl, iso-C14) → CDP-1,2-diisotetradecanoylglycerol (12-methyl-tridecanoyl, iso-C14) + Diphosphate  (cytosol)
   Genes: g.3766.peg.571

75. isotetradecanoyl-CDPdiacylglycerolsn-glycerol-3-phosphate 3-phosphatidyltransferase (PGSAI14), EC 2.7.8.5
   CDP-1,2-diisotetradecanoylglycerol (12-methyl-tridecanoyl, iso-C14) + Glycerol 3-phosphate → CMP + proton + Phosphatidylglycerophosphate (12-methyltridecanoyl, iso-C14)  (cytosol)
   Genes: g.3766.peg.1824

76. isopentadecanoyl-glycerol-3-phosphate O-acyltransferase (G3PATI15), EC 2.3.1.15
   Glycerol 3-phosphate + proton + fa3coa,Iso-C15:0 CoA Isopentadecanoyl-CoA → 1-isopentadecanoyl-sn-glycerol 3-phosphate (13-methyl-tetradecanoyl, iso-C15) + Coenzyme A  (cytosol)
   Genes: g.3766.peg.1382 and g.3766.peg.713

77. isopentadecanoyl-1-acylglycerol-3-phosphate O-acyltransferase (ACOAAGPATI15), EC 2.3.1.51
   1-isopentadecanoyl-sn-glycerol 3-phosphate (13-methyl-tetradecanoyl, iso-C15) + fa3coa,Iso-C15:0 CoA Isopentadecanoyl-CoA → Coenzyme A + proton + 1,2-diisopentadecanoyl-sn-glycerol 3-phosphate (13-methyl-tetradecanoyl, iso-C15)  (cytosol)
   Genes: g.3766.peg.188

78. isopentadecanoyl-phosphatidate cytidylyltransferase (DASYNI15), EC 2.7.7.41
   CTP + proton + 1,2-diisopentadecanoyl-sn-glycerol 3-phosphate (13-methyl-tetradecanoyl, iso-C15) → CDP-1,2-diisopentadecanoylglycerol (13-methyl-tetradecanoyl, iso-C15) + Diphosphate  (cytosol)
   Genes: g.3766.peg.571

79. isopentadecanoyl-CDPdiacylglycerolsn-glycerol-3-phosphate 3-phosphatidyltransferase (PGSAI15), EC 2.7.8.5
   CDP-1,2-diisopentadecanoylglycerol (13-methyl-tetradecanoyl, iso-C15) + Glycerol 3-phosphate → CMP + proton + Phosphatidylglycerophosphate (13-methyltetradecanoyl, iso-C15)  (cytosol)
   Genes: g.3766.peg.1824

80. isohexadecanoyl-glycerol-3-phosphate O-acyltransferase (G3PATI16), EC 2.3.1.15
   Glycerol 3-phosphate + proton + fa6coa,Iso-C16:0 CoA Isohexadecanoyl-CoA → 1-isohexadecanoyl-sn-glycerol 3-phosphate (14-methyl-pentadecanoyl, iso-C16) + Coenzyme A  (cytosol)
   Genes: g.3766.peg.713 and g.3766.peg.1382

81. isohexadecanoyl-1-acylglycerol-3-phosphate O-acyltransferase (ACOAAGPATI16), EC 2.3.1.51
   1-isohexadecanoyl-sn-glycerol 3-phosphate (14-methyl-pentadecanoyl, iso-C16) + fa6coa,Iso-C16:0 CoA Isohexadecanoyl-CoA → Coenzyme A + proton + 1,2-diisohexadecanoyl-sn-glycerol 3-phosphate (14-methyl-pentadecanoyl, iso-C16)  (cytosol)
   Genes: g.3766.peg.188

82. isohexadecanoyl-phosphatidate cytidylyltransferase (DASYNI16), EC 2.7.7.41
   CTP + proton + 1,2-diisohexadecanoyl-sn-glycerol 3-phosphate (14-methyl-pentadecanoyl, iso-C16) → CDP-1,2-diisohexadecanoylglycerol (14-methyl-pentadecanoyl, iso-C16) + Diphosphate  (cytosol)
   Genes: g.3766.peg.571

83. isohexadecanoyl-CDPdiacylglycerolsn-glycerol-3-phosphate 3-phosphatidyltransferase (PGSAI16), EC 2.7.8.5
   CDP-1,2-diisohexadecanoylglycerol (14-methyl-pentadecanoyl, iso-C16) + Glycerol 3-phosphate → CMP + proton + Phosphatidylglycerophosphate (14-methylpentadecanoyl, iso-C16)  (cytosol)
   Genes: g.3766.peg.1824

84. isoheptadecanoyl-glycerol-3-phosphate O-acyltransferase (G3PATI17), EC 2.3.1.15
   Glycerol 3-phosphate + fa11coa, Iso-C17:0 CoA Isoheptadecanoyl-CoA → 1-isoheptadecanoyl-sn-glycerol 3-phosphate (15-methyl-hexadecanoyl, iso-C17) + Coenzyme A  (cytosol)
   Genes: g.3766.peg.1382 and g.3766.peg.713

85. isoheptadecanoyl-1-acylglycerol-3-phosphate O-acyltransferase (ACOAAGPATI17), EC 2.3.1.51
   1-isoheptadecanoyl-sn-glycerol 3-phosphate (15-methyl-hexadecanoyl, iso-C17) + fa11coa, Iso-C17:0 CoA Isoheptadecanoyl-CoA → Coenzyme A + 1,2-diisoheptadecanoyl-sn-glycerol 3-phosphate (15-methyl-hexadecanoyl, iso-C17)  (cytosol)
   Genes: g.3766.peg.188

86. isoheptadecanoyl-phosphatidate cytidylyltransferase (DASYNI17), EC 2.7.7.41
   CTP + proton + 1,2-diisoheptadecanoyl-sn-glycerol 3-phosphate (15-methyl-hexadecanoyl, iso-C17) → CDP-1,2-diisoheptadecanoylglycerol (15-methyl-hexadecanoyl, iso-C17) + Diphosphate  (cytosol)
   Genes: g.3766.peg.571

87. isoheptadecanoyl-CDPdiacylglycerolsn-glycerol-3-phosphate 3-phosphatidyltransferase (PGSAI17), EC 2.7.8.5
   CDP-1,2-diisoheptadecanoylglycerol (15-methyl-hexadecanoyl, iso-C17) + Glycerol 3-phosphate → CMP + proton + Phosphatidylglycerophosphate (15-methyl-hexadecanoyl, iso-C17)  (cytosol)
   Genes: g.3766.peg.1824

88. isoheptadecanoyl-Phosphatidylglycerophosphate phosphohydrolase (PGPPI17), EC 3.1.3.27
   Water + Phosphatidylglycerophosphate (15-methyl-hexadecanoyl, iso-C17) → Phosphatidylglycerol (15-methyl-hexadecanoyl, iso-C17) + hydrogenphosphate  (cytosol)

89. isoheptadecanoyl-CDPdiacylglycerol-serine O-phosphatidyltransferase (PSSAI17), EC 2.7.8.8
   CDP-1,2-diisoheptadecanoylglycerol (15-methyl-hexadecanoyl, iso-C17) + L-serine → CMP + proton + Phosphatidylserine (15-methyl-hexadecanoyl, iso-C17)  (cytosol)

90. isoheptadecanoyl-phosphatidylserine decarboxylase (PSDI17), EC 4.1.1.65
   proton + Phosphatidylserine (15-methyl-hexadecanoyl, iso-C17) → Carbon dioxide + Phosphatidylethanolamine (15-methyl-hexadecanoyl, iso-C17)  (cytosol)

91. isoheptadecanoyl-phosphatidic acid phosphatase (PAI17P), EC 3.1.3.4
   Water + 1,2-diisoheptadecanoyl-sn-glycerol 3-phosphate (15-methyl-hexadecanoyl, iso-C17) → 1,2-Diisoheptadecanoyl-sn-glycerol + hydrogenphosphate  (cytosol)

92. isoheptadecanoyl-Diacylglycerol kinase (IHDGK), EC 2.7.1.107
   1,2-Diisoheptadecanoyl-sn-glycerol + ATP → ADP + proton + 1,2-diisoheptadecanoyl-sn-glycerol 3-phosphate (15-methyl-hexadecanoyl, iso-C17)  (cytosol)
   Genes: g.3766.peg.1544

93. glycerol-3-phosphate cytidylyltransferase (G3PCT), EC 2.7.7.39
   CTP + Glycerol 3-phosphate + proton → CDPglycerol + Diphosphate  (cytosol)

94. Glycerol-3-Phosphate Dehydrogenase (NAD) (G3PD1), EC 1.1.1.94
   Glycerol 3-phosphate + Nicotinamide adenine dinucleotide ⇌ Dihydroxyacetone phosphate + proton + Nicotinamide adenine dinucleotide - reduced  (cytosol)
   Genes: g.3766.peg.1815 or g.3766.peg.1815

95. Alkaline Phosphatase (ALKP), EC 3.1.3.1
   Dihydroxyacetone phosphate + Water → glycerone + hydrogenphosphate  (cytosol)
   Genes: g.3766.peg.1240

96. glycerol-3-phosphate dehydrogenase (NADP) (G3PD2), EC 1.1.1.94
   Glycerol 3-phosphate + Nicotinamide adenine dinucleotide phosphate → Dihydroxyacetone phosphate + proton + Nicotinamide adenine dinucleotide phosphate - reduced  (cytosol)
   Genes: g.3766.peg.1815 or g.3766.peg.1815

97. glycerol 3 phosphate oxidase (G3PO), EC 1.1.3.21
   Glycerol 3-phosphate + O2 → Dihydroxyacetone phosphate + Hydrogen peroxide  (cytosol)
   Genes: g.3766.peg.1768

98. Phosphatidylserine syntase (n-C18:0) (PSSA180), EC 2.7.8.8
   CDP-1,2-dioctadecanoylglycerol + L-serine → CMP + proton + phosphatidylserine (dioctadecanoyl, n-C18:0)  (cytosol)

99. Phosphatidylserine decarboxylase (n-C18:0) (PSD180), EC 4.1.1.65
   proton + phosphatidylserine (dioctadecanoyl, n-C18:0) → Carbon dioxide + phosphatidylethanolamine (dioctadecanoyl, n-C18:0)  (cytosol)

100. apolipoprotein N acyl transferase (APAT), EC 2.3.1.-
   Acetyl-CoA + Water + 2,3,4,5-Tetrahydrodipicolinate ⇌ N Acetyl L 2 amino 6 oxopimelate + Coenzyme A  (cytosol)
   Genes: 936154.3.25.peg

101. diacylglycerol kinase (n-C12:0) (DAGK120), EC 2.7.1.107
   1,2-Diacyl-sn-glycerol (didodecanoyl, n-C12:0) + ATP → ADP + proton + 1,2-didodecanoyl-sn-glycerol 3-phosphate  (cytosol)
   Genes: g.3766.peg.1544

102. diacylglycerol kinase (n-C14:0) (DAGK140), EC 2.7.1.107
   1,2-Diacyl-sn-glycerol (ditetradecanoyl, n-C14:0) + ATP → ADP + proton + 1,2-ditetradecanoyl-sn-glycerol 3-phosphate  (cytosol)
   Genes: g.3766.peg.1544

103. diacylglycerol kinase (n-C14:1) (DAGK141), EC 2.7.1.107
   1,2-Diacyl-sn-glycerol (ditetradec-7-enoyl, n-C14:1) + ATP → ADP + proton + 1,2-ditetradec-7-enoyl-sn-glycerol 3-phosphate  (cytosol)
   Genes: g.3766.peg.1544

104. diacylglycerol kinase (n-C16:0) (DAGK160), EC 2.7.1.107
   1,2-Diacyl-sn-glycerol (dihexadecanoyl, n-C16:0) + ATP → ADP + proton + 1,2-dihexadecanoyl-sn-glycerol 3-phosphate  (cytosol)
   Genes: g.3766.peg.1544

105. diacylglycerol kinase (n-C16:1) (DAGK161), EC 2.7.1.107
   1,2-Diacyl-sn-glycerol (dihexadec-9-enoyl, n-C16:1) + ATP → ADP + proton + 1,2-dihexadec-9-enoyl-sn-glycerol 3-phosphate  (cytosol)
   Genes: g.3766.peg.1544

106. diacylglycerol kinase (n-C18:1) (DAGK181), EC 2.7.1.107
   1,2-Diacyl-sn-glycerol (dioctadec-11-enoyl, n-C18:1) + ATP → ADP + proton + 1,2-dioctadec-11-enoyl-sn-glycerol 3-phosphate  (cytosol)
   Genes: g.3766.peg.1544

107. Glycerophosphodiester Phosphodiesterase (Glycerophosphocholine) (GPDDA1), EC 3.1.4.2, 3.1.4.46
   sn-Glycero-3-phosphocholine + Water → Choline + Glycerol 3-phosphate + proton  (cytosol)
   Genes: g.3766.peg.1653

108. Choline Kinase (CHOLK), EC 2.7.1.32
   ATP + Choline → ADP + choline phosphate(1-) + proton  (cytosol)
   Genes: g.3766.peg.2120

109. Glycerophosphodiester phosphodiesterase (Glycerophosphoethanolamine) (GPDDA2), EC 3.1.4.46
   sn-Glycero-3-phosphoethanolamine + Water → Ethanolamine + Glycerol 3-phosphate + proton  (cytosol)
   Genes: g.3766.peg.1653

110. Glycerophosphodiester phosphodiesterase (Glycerophosphoglycerol) (GPDDA4), EC 3.1.4.46
   Glycerophosphoglycerol + Water → Glycerol 3-phosphate + Glycerol + proton  (cytosol)
   Genes: g.3766.peg.1653

111. anteisopentadecanoyl-Diacylglycerol kinase (IAPDGK), EC 2.7.1.107
   1,2-Dianteisopentadecanoyl-sn-glycerol + ATP → ADP + proton + 1,2-dianteisopentadecanoyl-sn-glycerol 3-phosphate (12-methyl-tetradecanoyl, anteiso-C15)  (cytosol)
   Genes: g.3766.peg.1544

112. isohexadecanoyl-Diacylglycerol kinase (IHXDGK), EC 2.7.1.107
   1,2-Diisohexadecanoyl-sn-glycerol + ATP → ADP + proton + 1,2-diisohexadecanoyl-sn-glycerol 3-phosphate (14-methyl-pentadecanoyl, iso-C16)  (cytosol)
   Genes: g.3766.peg.1544

113. isopentadecanoyl-Diacylglycerol kinase (IPDGK), EC 2.7.1.107
   1,2-Diisopentadecanoyl-sn-glycerol + ATP → ADP + proton + 1,2-diisopentadecanoyl-sn-glycerol 3-phosphate (13-methyl-tetradecanoyl, iso-C15)  (cytosol)
   Genes: g.3766.peg.1544

114. isotetradecanoyl-Diacylglycerol kinase (ITDGK), EC 2.7.1.107
   1,2-Diisotetradecanoyl-sn-glycerol + ATP → ADP + proton + 1,2-diisotetradecanoyl-sn-glycerol 3-phosphate (12-methyl-tridecanoyl, iso-C14)  (cytosol)
   Genes: g.3766.peg.1544

115. Phosphoethanolamine Cytidyltransferase (PETHCT), EC 2.7.7.14
   CTP + O-phosphonatoethanaminium(1-) + proton → CDP-ethanolamine(1-) + Diphosphate  (cytosol)
   Genes: g.3766.peg.268